One subsystem of Pichia pastoris (edkerk/PichiaPastoris-GEM), a genome-scale metabolic model of Komagataella pastoris: 7 reactions and 5 genes.

1. ATP:sulfate adenylyltransferase
   ATP_C10H16N5O13P3 + Sulfate_H2SO4 => Diphosphate_P2H4O7 + Adenylyl sulfate_C10H14N5O10PS  (cytosol)
   Genes: PAS_chr1-4_0253

2. ATP:adenylylsulfate 3'-phosphotransferase
   ATP_C10H16N5O13P3 + Adenylyl sulfate_C10H14N5O10PS => ADP_C10H15N5O10P2 + 3'-Phosphoadenylyl sulfate_C10H15N5O13P2S  (cytosol)
   Genes: PAS_chr3_0667

3. adenosine 3',5'-bisphosphate,sulfite:oxidized-thioredoxin oxidoreductase (3'-phosphoadenosine-5'-phosphosulfate -forming)
   Thioredoxin_C10H14N4O4S2R4 + 3'-Phosphoadenylyl sulfate_C10H15N5O13P2S => Sulfite_H2SO3 + Thioredoxin disulfide_C10H12N4O4S2R4 + Adenosine 3',5'-bisphosphate_C10H15N5O10P2  (cytosol)

4. hydrogen-sulfide:NADP+ oxidoreductase
   3 H+_H + 3 NADPH_C21H30N7O17P3 + Sulfite_H2SO3 => 3 H2O_H2O + 3 NADP+_C21H29N7O17P3 + Hydrogen sulfide_H2S  (cytosol)
   Genes: (PAS_chr4_0369) or (PAS_chr3_1084)

5. Adenosine 3',5'-bisphosphate 3'-phosphohydrolase
   H2O_H2O + Adenosine 3',5'-bisphosphate_C10H15N5O10P2 => Orthophosphate_H3PO4 + AMP_C10H14N5O7P  (cytosol)
   Genes: PAS_chr2-1_0547

6. 3'-Phospho-5'-adenylyl sulfate 3'-phosphohydrolase
   H2O_H2O + 3'-Phosphoadenylyl sulfate_C10H15N5O13P2S => Orthophosphate_H3PO4 + Adenylyl sulfate_C10H14N5O10PS  (cytosol)
   Genes: PAS_chr2-1_0547

7. Hydrogen-sulfide:ferredoxin oxidoreductase
   6 H+_H + Sulfite_H2SO3 + 6 Reduced ferredoxin => 3 H2O_H2O + Hydrogen sulfide_H2S + 6 Oxidized ferredoxin  (cytosol)

Subsystem: Sulfur metabolism